One subsystem of Path2Models BMID000000140824, a genome-scale metabolic model of Bacillus thuringiensis (strain Al Hakam): 13 reactions and 10 genes.
The model assigns no subsystems; reactions are grouped by the KEGG pathway of their KEGG reaction, so a group may be only a fragment of its pathway. Arrows are two-way because the pipeline did not curate directions.

- acetate + L-cysteine zwitterion <-> O-acetyl-L-serine zwitterion + hydrogen sulfide in the intracellular. O3-acetyl-L-serine:hydrogen-sulfide 2-amino-2-carboxyethyltransferase (EC 2.5.1.47, 2.5.1.49, 2.5.1.65, 4.2.99.8), encoded by BALH_0066 or BALH_1608 or BALH_3958.
- CoA + O-acetyl-L-serine zwitterion <-> acetyl-CoA(4-) + L-serine in the intracellular. acetyl-CoA:L-serine O-acetyltransferase (EC 2.3.1.30), encoded by BALH_0088.
- O-succinyl-L-homoserinate(1-) + hydrogen sulfide <-> homocysteine zwitterion + succinate(2-) in the intracellular. O4-succinyl-L-homoserine:hydrogen sulfide S-(3-amino-3-carboxypropyl)transferase (EC 2.5.1.-, 2.5.1.48, 4.2.99.9), encoded by BALH_3852.
- 3 H2O + 3 NADP(+) + hydrogen sulfide <-> 3 H(+) + 3 NADPH + HSO(3)(-) in the intracellular. hydrogen-sulfide:NADP+ oxidoreductase (EC 1.8.1.2, 1.8.2.2), encoded by BALH_4332.
- H(+) + thioredoxin disulfide + adenosine 3',5'-bisphosphate + HSO(3)(-) <-> thioredoxin + 3'-phosphoadenosine-5'-phosphosulfate in the intracellular. adenosine 3',5'-bisphosphate,sulfite:oxidized-thioredoxin oxidoreductase (3'-phosphoadenosine-5'-phosphosulfate -forming) (EC 1.8.4.8), encoded by BALH_1276.
- H(+) + 3'-phosphoadenosine-5'-phosphosulfate + ADP <-> adenosine 5'-phosphosulfate + ATP in the intracellular. ATP:adenylylsulfate 3'-phosphotransferase (EC 2.7.1.25), encoded by BALH_1278.
- H(+) + ATP + sulfate <-> diphosphate(3-) + adenosine 5'-phosphosulfate in the intracellular. ATP:sulfate adenylyltransferase (EC 2.7.7.4), encoded by BALH_1277.
- H2O + 3'-phosphoadenosine-5'-phosphosulfate <-> adenosine 5'-phosphosulfate + phosphate in the intracellular. 3'-Phospho-5'-adenylyl sulfate 3'-phosphohydrolase (EC 3.1.3.7), encoded by BALH_1278.
- H(+) + sulfate + ADP <-> adenosine 5'-phosphosulfate + phosphate in the intracellular. ADP:sulfate adenylyltransferase (EC 2.7.7.5), encoded by BALH_1277.
- H2O + adenosine 5'-phosphosulfate <-> 2 H(+) + AMP + sulfate in the intracellular. Adenylylsulfate sulfohydrolase (EC 3.6.2.1), encoded by BALH_1277.
- 8 H(+) + 3 reduced ferredoxin + HSO(3)(-) <-> 3 oxidized ferredoxin + 3 H2O + hydrogen sulfide in the intracellular. Hydrogen-sulfide:ferredoxin oxidoreductase (EC 1.8.7.1), encoded by BALH_4332.
- 3 H2O + hydrogen sulfide + an oxidized electron acceptor <-> 6 H(+) + AH2 + HSO(3)(-) in the intracellular. hydrogen-sulfide:acceptor oxidoreductase (EC 1.8.99.1), encoded by BALH_4332.
- CoA + O-succinyl-L-homoserinate(1-) <-> L-homoserine zwitterion + succinyl-CoA(5-) in the intracellular. Succinyl-CoA:L-homoserine O-succinyltransferase (EC 2.3.1.46), encoded by BALH_4906.

Subsystem: Sulfur metabolism